Heme synthesis in Bradyrhizobium elkanii USDA 76
Subsystem of AGORA 1.03 Bradyrhizobium elkanii USDA 76, a genome-scale metabolic model of Bradyrhizobium elkanii USDA 76. It holds 8 reactions and 9 genes.

- Fe2+ + Protoporphyrin -> 2 proton + Protoheme in the cytosol. Ferrochelatase, Cytosol, encoded by g.32186.CDS.2192.
- Farnesyl diphosphate + Water + Protoheme -> Heme O + Diphosphate in the cytosol. Heme O synthase (EC 2.5.1.-), encoded by g.32186.CDS.5965 or g.32186.CDS.362.
- 2 5-Amino-4-oxopentanoate -> 2 Water + proton + Porphobilinogen in the cytosol. Porphobilinogen Synthase (EC 4.2.1.24), encoded by g.32186.CDS.6388.
- Water + 4 Porphobilinogen -> Hydroxymethylbilane + 4 Ammonium in the cytosol. Hydroxymethylbilane Synthase (EC 2.5.1.61, 4.3.1.8), encoded by g.32186.CDS.3262.
- Hydroxymethylbilane -> Water + Uroporphyrinogen III in the cytosol. Uroporphyrinogen-Iii Synthase (EC 4.2.1.75), encoded by g.32186.CDS.7791 or g.32186.CDS.1611.
- 4 proton + Uroporphyrinogen III -> 4 carbon dioxide + Coproporphyrinogen III in the cytosol. Uroporphyrinogen Decarboxylase (Uroporphyrinogen Iii) (EC 4.1.1.37), encoded by g.32186.CDS.8709.
- Coproporphyrinogen III + 2 proton + O2 -> 2 carbon dioxide + 2 Water + Protoporphyrinogen IX in the cytosol. Coproporphyrinogen Oxidase (O2 Required) (EC 1.3.3.3), encoded by g.32186.CDS.8853.
- UroporphyrinogenI + 4 proton -> 4 carbon dioxide + Coproporphyrinogen I in the cytosol. uroporphyrinogen decarboxylase (uroporphyrinogen I), encoded by g.32186.CDS.8709.